1311.983 (emmamglass/PATHGENN): Phenylalanine metabolism
Organism: Streptococcus agalactiae
18 reactions and 16 genes.
The model file names no subsystems; reactions are grouped by the subsystem or pathway that their identifiers have in BiGG, VMH, KEGG or MetaCyc, so a group may be only a fragment of its pathway.
Gene identifiers with a prefix, such as sag:SAG1673, appear to be sequence matches in KEGG and can belong to other species.

- (3S)-3-Hydroxyadipyl-CoA + NAD <=> 3-Oxoadipyl-CoA + NADH + H+ in the cytosol. 3-Hydroxyadipyl-Coa Dehydrogenase (EC 1.1.1.157, 1.1.1.35), encoded by sag:SAG1673.
- Acetyl-CoA + Succinyl-CoA <=> 3-Oxoadipyl-CoA + CoA in the cytosol. Succinyl-CoA:acetyl-CoA C-acyltransferase (EC 2.3.1.-, 2.3.1.16, 2.3.1.174), no gene assigned.
- 2-Hydroxy-6-ketononatrienedioate + H2O => Fumarate + Oxopent-4-enoate + H+ in the cytosol. 2-hydroxy-6-ketononotrienedioate hydrolase (EC 3.7.1.-, 3.7.1.14), encoded by bww:bwei_1512.
- Oxopent-4-enoate + H2O <=> 4-Hydroxy-2-oxovalerate in the cytosol. 2-oxopent-4-enoate hydratase (EC 4.2.1.80), encoded by ebw:BWG_0239.
- 2-Hydroxy-6-oxonona-2,4-diene-1,9-dioate + H2O => Succinate + H+ + Oxopent-4-enoate in the cytosol. 2-Hydroxy-6-Oxonona-2,4-Diene-1,9-Dioate Succinylhydrolase (EC 3.7.1.-, 3.7.1.14), encoded by bww:bwei_1512.
- Caffeoyl-CoA + S-Adenosyl-L-methionine <=> Feruloyl-CoA + S-Adenosyl-homocysteine + H+ in the cytosol. Caffeoyl-CoA O-methyltransferase (EC 2.1.1.104), encoded by bsto:C0V70_03435.
- Hippurate + H2O <=> Glycine + Benzoate in the cytosol. N-Benzoylglycine amidohydrolase (EC 3.5.1.32), encoded by hrb:Hrubri_3191 or bage:BADSM9389_38660.
- NADH + Acetate + 2 H+ + Benzoate <=> 2 H2O + NAD + (E)-Cinnamate in the cytosol. rxn01039, no gene assigned.
- (E)-Cinnamate + NADH + O2 + H+ => cis-3-(3-Carboxyethenyl)-3,5-cyclohexadiene-1,2-diol + NAD in the cytosol. trans-Cinnamate,NADH:oxygen oxidoreductase (2,3-hydroxylating) (EC 1.14.12.19), encoded by labt:FIU93_08995.
- (3S)-3-Hydroxyadipyl-CoA <=> 5-Carboxy-2-pentenoyl-CoA + H2O in the cytosol. 2,3-Dehydroadipyl-Coa Hydratase (EC 4.2.1.17), encoded by dex:HWD60_13890.
- Phenylpropanoate + NADH + O2 + H+ => cis-3-(3-carboxyethyl)-3,5-cyclohexadiene-1,2-diol + NAD in the cytosol. 3-phenylpropanoate,NADH:oxygen oxidoreductase (2,3-hydroxylating) (EC 1.14.12.19), encoded by labt:FIU93_08995.
- L-Glutamate + Phenylpyruvate <=> 2-Oxoglutarate + L-Phenylalanine in the cytosol. Phenylalanine Transaminase (EC 2.6.1.1, 2.6.1.5, 2.6.1.57), encoded by mdv:C5Q96_00430.
- O2 + L-Phenylalanine => 2-Phenylacetamide + H2O + CO2 in the cytosol. L-Phenylalanine:oxygen 2-oxidoreductase (decarboxylating) (EC 1.11.1.21, 1.11.1.7, 1.13.12.9), no gene assigned.
- 2-Phenylacetamide + H2O + H+ <=> NH3 + PACT in the cytosol. 2-phenylacetamide amidohydrolase (EC 3.5.1.4), encoded by lagg:B0E33_10030 or sag:SAG1611 or sagm:BSA_15530.
- PACT + ATP + CoA => Phenylacetyl-CoA + PPi + AMP + 2 H+ in the cytosol. Phenylacetate-Coa Ligase (EC 6.2.1.30), encoded by dwd:DSCW_47150 or dba:Dbac_1405.
- H2O + Phenylacetyl-CoA => 2-phenylacetate + CoA + H+ in the cytosol. R09840 (EC 3.1.2.-), encoded by euc:EC1_17990.
- L-Phenylalanine => (E)-Cinnamate + NH3 in the cytosol. L-Phenylalanine Ammonia-Lyase (Trans-Cinnamate-Forming) (EC 4.3.1.24, 4.3.1.25, 4.3.1.5), no gene assigned.
- NAD + CoA + Acetaldehyde <=> NADH + Acetyl-CoA + H+ in the cytosol. Acetaldehyde Dehydrogenase (Acetylating) (EC 1.2.1.10), encoded by sag:SAG0053.

Genes: sag:SAG1673, bww:bwei_1512, bsto:C0V70_03435, dwd:DSCW_47150, dba:Dbac_1405, lagg:B0E33_10030, sag:SAG1611, sagm:BSA_15530, hrb:Hrubri_3191, bage:BADSM9389_38660, euc:EC1_17990, dex:HWD60_13890, labt:FIU93_08995, mdv:C5Q96_00430, sag:SAG0053, ebw:BWG_0239